One subsystem of Lactobacillus paracasei subsp. paracasei Lpp71 (Tjmoutinho/Lactobacillus), a genome-scale metabolic model of Lacticaseibacillus paracasei subsp. paracasei Lpp71: 9 reactions and 9 genes.
The model file names no subsystems; reactions are grouped by the subsystem or pathway that their identifiers have in BiGG, VMH, KEGG or MetaCyc, so a group may be only a fragment of its pathway.

1. (R)-Mevalonate:NADP+ oxidoreductase (CoA acylating), EC 1.1.1.34
   2 NADPH + 2 H+ + HMG-CoA => 2 NADP + CoA + Mevalonic acid  (cytosol)

2. ATP:(R)-mevalonate 5-phosphotransferase, EC 2.7.1.36
   ATP + Mevalonic acid <=> ADP + H+ + 5-phosphomevalonate  (cytosol)
   Genes: 1256207_._3_._peg_._2382

3. ATP:(R)-5-phosphomevalonate phosphotransferase, EC 2.7.4.2
   ATP + H+ + 5-phosphomevalonate <=> ADP + 5-diphosphomevalonate  (cytosol)
   Genes: 1256207_._3_._peg_._160

4. ATP:(R)-5-diphosphomevalonate carboxy-lyase (adding ATP; isopentenyl-diphosphate-forming), EC 4.1.1.33
   ATP + 5-diphosphomevalonate => ADP + Phosphate + CO2 + Isopentenyldiphosphate  (cytosol)
   Genes: 1256207_._3_._peg_._2381

5. trans,trans-Farnesyl-diphosphate:isopentenyl-diphosphate farnesyltranstransferase, EC 2.5.1.29
   Isopentenyldiphosphate + Farnesyldiphosphate => PPi + H+ + Geranylgeranyl diphosphate  (cytosol)
   Genes: (1256207_._3_._peg_._1941 or 1256207_._3_._peg_._330) or 1256207_._3_._peg_._329

6. Isopentenyl-diphosphate delta3-delta2-isomerase, EC 5.3.3.2
   Isopentenyldiphosphate <=> DMAPP  (cytosol)
   Genes: 1256207_._3_._peg_._2380

7. Dimethylallyl-diphosphate:isopentenyl-diphosphate, EC 2.5.1.1
   Isopentenyldiphosphate + DMAPP => PPi + H+ + Geranyldiphosphate  (cytosol)
   Genes: 1256207_._3_._peg_._1338

8. Geranyl-diphosphate:isopentenyl-diphosphate geranyltrans-transferase, EC 2.5.1.10
   Isopentenyldiphosphate + Geranyldiphosphate => PPi + H+ + Farnesyldiphosphate  (cytosol)
   Genes: 1256207_._3_._peg_._1338 or 1256207_._3_._peg_._1338

9. Undecaprenyl diphosphate synthase, EC 2.5.1.31
   8 Isopentenyldiphosphate + Farnesyldiphosphate <=> 8 PPi + 8 H+ + Bactoprenyl diphosphate  (cytosol)
   Genes: 1256207_._3_._peg_._2499

Subsystem: Terpenoid backbone biosynthesis